Pathway: Valine, leucine and isoleucine biosynthesis - Bifidobacterium animalis subsp. lactis CNCM I-2494
KEGG pathway bnm00290
Organism: Bifidobacterium animalis subsp. lactis CNCM I-2494 (Prokaryotes > Bacteria > Actinomycetota > Bifidobacterium)
The steps and any description are KEGG's general ones. This genome's genes are matched to them by orthology.
Only part of this genome's gene assignments is listed here.
Class: Metabolism > Amino acid metabolism

## Valine/isoleucine biosynthesis, pyruvate => valine / 2-oxobutanoate => isoleucine (module M00019, complete in this genome)
Step 1: Pyruvate => (S)-2-Acetolactate. (S)-2-Acetolactate + CO2 <=> 2 Pyruvate (R00226, EC 2.2.1.6). Catalysed by acetolactate synthase I/II/III large subunit: BALAC2494_01545; acetolactate synthase I/III small subunit: BALAC2494_01546.
Step 2: (S)-2-Acetolactate <=> 3-Hydroxy-3-methyl-2-oxobutanoic acid (R05071, EC 1.1.1.86). Catalysed by ketol-acid reductoisomerase: BALAC2494_00976.
Step 3: 3-Hydroxy-3-methyl-2-oxobutanoic acid <=> (R)-2,3-Dihydroxy-3-methylbutanoate. (R)-2,3-Dihydroxy-3-methylbutanoate + NADP+ <=> 3-Hydroxy-3-methyl-2-oxobutanoic acid + NADPH + H+ (R04440, EC 1.1.1.86). Catalysed by ketol-acid reductoisomerase: BALAC2494_00976.
- Alternative to steps 2-3: (S)-2-Acetolactate => (R)-2,3-Dihydroxy-3-methylbutanoate. (R)-2,3-Dihydroxy-3-methylbutanoate + NADP+ <=> (S)-2-Acetolactate + NADPH + H+ (R04439, EC 1.1.1.86). Catalysed by ketol-acid reductoisomerase: BALAC2494_00976.
Step 4: (R)-2,3-Dihydroxy-3-methylbutanoate => 3-Methyl-2-oxobutanoic acid. (R)-2,3-Dihydroxy-3-methylbutanoate <=> 3-Methyl-2-oxobutanoic acid + H2O (R04441, EC 4.2.1.9). Catalysed by dihydroxy-acid dehydratase: BALAC2494_00500.
Step 5: 3-Methyl-2-oxobutanoic acid => L-Valine. L-Valine + 2-Oxoglutarate <=> 3-Methyl-2-oxobutanoic acid + L-Glutamate (R01214, EC 2.6.1.42). Catalysed by branched-chain amino acid aminotransferase: BALAC2494_00183.
Step 6: New starting compound: 2-Oxobutanoate => (S)-2-Aceto-2-hydroxybutanoate. Pyruvate + 2-Oxobutanoate <=> (S)-2-Aceto-2-hydroxybutanoate + CO2 (R08648, EC 2.2.1.6). Catalysed by acetolactate synthase I/II/III large subunit: BALAC2494_01545; acetolactate synthase I/III small subunit: BALAC2494_01546.
Step 7: (S)-2-Aceto-2-hydroxybutanoate <=> (R)-3-Hydroxy-3-methyl-2-oxopentanoate (R05069, EC 1.1.1.86). Catalysed by ketol-acid reductoisomerase: BALAC2494_00976.
Step 8: (R)-3-Hydroxy-3-methyl-2-oxopentanoate <=> (R)-2,3-Dihydroxy-3-methylpentanoate. (R)-2,3-Dihydroxy-3-methylpentanoate + NADP+ <=> (R)-3-Hydroxy-3-methyl-2-oxopentanoate + NADPH + H+ (R05068, EC 1.1.1.86). Catalysed by ketol-acid reductoisomerase: BALAC2494_00976.
Step 9: (R)-2,3-Dihydroxy-3-methylpentanoate => (S)-3-Methyl-2-oxopentanoic acid. (R)-2,3-Dihydroxy-3-methylpentanoate <=> (S)-3-Methyl-2-oxopentanoic acid + H2O (R05070, EC 4.2.1.9). Catalysed by dihydroxy-acid dehydratase: BALAC2494_00500.
Step 10: (S)-3-Methyl-2-oxopentanoic acid => L-Isoleucine. L-Isoleucine + 2-Oxoglutarate <=> (S)-3-Methyl-2-oxopentanoic acid + L-Glutamate (R02199, EC 2.6.1.42). Catalysed by branched-chain amino acid aminotransferase: BALAC2494_00183.

## Further reactions
- L-Threonine => 2-Oxobutanoate. L-Threonine <=> 2-Oxobutanoate + Ammonia (R00996, EC 4.3.1.19). Catalysed by threonine dehydratase: BALAC2494_01152.
- (R)-2-Methylmalate => 2-Methylmaleate. (R)-2-Methylmalate <=> 2-Methylmaleate + H2O (R03896, EC 4.2.1.35). Catalysed by 3-isopropylmalate/(R)-2-methylmalate dehydratase small subunit: BALAC2494_00882.
- 2-Methylmaleate => D-erythro-3-Methylmalate. 2-Methylmaleate + H2O <=> D-erythro-3-Methylmalate (R03898, EC 4.2.1.35). Catalysed by 3-isopropylmalate/(R)-2-methylmalate dehydratase small subunit: BALAC2494_00882.
- 3-Methyl-2-oxobutanoic acid + Acetyl-CoA => alpha-Isopropylmalate. alpha-Isopropylmalate + CoA <=> Acetyl-CoA + 3-Methyl-2-oxobutanoic acid + H2O (R01213, EC 2.3.3.13). Catalysed by 2-isopropylmalate synthase: BALAC2494_00905.
- alpha-Isopropylmalate <=> 2-Isopropylmaleate. alpha-Isopropylmalate <=> 2-Isopropylmaleate + H2O (R03968, EC 4.2.1.33). Catalysed by 3-isopropylmalate/(R)-2-methylmalate dehydratase small subunit: BALAC2494_00882.
- (2R,3S)-3-Isopropylmalate <=> 2-Isopropylmaleate. (2R,3S)-3-Isopropylmalate <=> 2-Isopropylmaleate + H2O (R04001, EC 4.2.1.33). Catalysed by 3-isopropylmalate/(R)-2-methylmalate dehydratase small subunit: BALAC2494_00882.
- 3-Methyl-2-oxobutanoic acid <=> L-Valine. L-Valine + Pyruvate <=> 3-Methyl-2-oxobutanoic acid + L-Alanine (R01215, EC 2.6.1.66). Catalysed by alanine-synthesizing transaminase: BALAC2494_00283.
- L-Leucine <=> 4-Methyl-2-oxopentanoate. L-Leucine + 2-Oxoglutarate <=> 4-Methyl-2-oxopentanoate + L-Glutamate (R01090, EC 2.6.1.42). Catalysed by branched-chain amino acid aminotransferase: BALAC2494_00183.

## Modules complete in this genome
- Valine/isoleucine biosynthesis, pyruvate => valine / 2-oxobutanoate => isoleucine (M00019)
- Isoleucine biosynthesis, threonine => 2-oxobutanoate => isoleucine (M00570)
